One subsystem of Gut microbiome atlas model msp_0596, a genome-scale metabolic model of Clostridiales bacterium UBA4696 (metagenomic species pangenome msp_0596): 78 reactions.
The model file names no subsystems; reactions are grouped by the subsystem or pathway that their identifiers have in BiGG, VMH, KEGG or MetaCyc, so a group may be only a fragment of its pathway.

- H2O + ATP -> ADP + Phosphate + H+ in the cytosol. ATP phosphohydrolase (protein-secreting) (EC 3.6.1.3, 3.6.1.5, 3.6.1.8, 3.6.1.15, 3.6.3.1, 3.6.3.2, 3.6.3.3, 3.6.3.4, 3.6.3.5, 3.6.3.6, 3.6.3.7, 3.6.3.8, 3.6.3.9, 3.6.3.10, 3.6.3.11, 3.6.3.12, 3.6.3.14, 3.6.3.15, 3.6.3.16, 3.6.3.17, 3.6.3.18, 3.6.3.19, 3.6.3.20, 3.6.3.21, 3.6.3.22, 3.6.3.23, 3.6.3.24, 3.6.3.25, 3.6.3.26, 3.6.3.27, 3.6.3.28, 3.6.3.29, 3.6.3.30, 3.6.3.31, 3.6.3.32, 3.6.3.33, 3.6.3.34, 3.6.3.35, 3.6.3.36, 3.6.3.37, 3.6.3.38, 3.6.3.39, 3.6.3.40, 3.6.3.41, 3.6.3.42, 3.6.3.43, 3.6.3.44, 3.6.3.46, 3.6.3.47, 3.6.3.48, 3.6.3.49, 3.6.3.50, 3.6.3.51, 3.6.3.52, 3.6.3.53, 3.6.4.1, 3.6.4.2, 3.6.4.3, 3.6.4.4, 3.6.4.5, 3.6.4.6, 3.6.4.7, 3.6.4.8, 3.6.4.9, 3.6.4.10, 3.6.4.11, 3.6.1.-), no gene assigned.
- H2O + ATP -> PPi + AMP in the cytosol. ATP pyrophosphohydrolase (EC 3.6.1.8), no gene assigned.
- ATP -> PPi + cAMP in the cytosol. ATP pyrophosphate-lyase (cyclizing) (EC 4.6.1.1), no gene assigned.
- H2O + AppppA -> 2 ADP in the cytosol. P1,P4-Bis(5'-nucleosyl)-tetraphosphate nucleotidebisphosphohydrolase (EC 3.6.1.41), no gene assigned.
- ATP + AMP <-> 2 ADP in the cytosol. ATP:AMP phosphotransferase (EC 2.7.4.3), no gene assigned.
- H2O + 2 H+ + Urea -> CO2 + 2 NH3 in the cytosol. Urea amidohydrolase (EC 3.5.1.5), no gene assigned.
- ATP + CO2 + NH3 <-> ADP + H+ + Carbamoylphosphate in the cytosol. ATP:carbamate phosphotransferase (EC 2.7.2.2), no gene assigned.
- H2O + AMP <-> ribose-5-phosphate + Adenine in the cytosol. AMP phosphoribohydrolase (EC 3.2.2.4), no gene assigned.
- PRPP + Adenine -> PPi + AMP in the cytosol. AMP:pyrophosphate phosphoribosyltransferase (EC 2.4.2.7, 2.4.2.8), no gene assigned.
- H2O + H+ + Adenine -> NH3 + HYXN in the cytosol. Adenine aminohydrolase (EC 3.5.4.2), no gene assigned.
- PRPP + HYXN -> PPi + IMP in the cytosol. IMP:pyrophosphate phosphoribosyltransferase (EC 2.4.2.8), no gene assigned.
- H2O + IMP -> Phosphate + H+ + Inosine in the cytosol. Inosine 5'-monophosphate phosphohydrolase (EC 3.1.3.5, 3.1.3.5), no gene assigned.
- ATP + Inosine -> ADP + IMP in the cytosol. ATP:inosine 5'-phosphotransferase (EC 2.7.1.73), no gene assigned.
- H2O + IMP <-> FAICAR in the cytosol. IMP 1,2-hydrolase (decyclizing) (EC 3.5.4.10), no gene assigned.
- H2O + NAD + IMP <-> NADH + H+ + XMP in the cytosol. IMP:NAD+ oxidoreductase (EC 1.1.1.205), no gene assigned.
- ATP + NH3 + XMP <-> PPi + AMP + H+ + GMP in the cytosol. Xanthosine-5'-phosphate:ammonia ligase (AMP-forming) (EC 6.3.4.1, 6.3.5.2), no gene assigned.
- ATP + GMP <-> ADP + GDP in the cytosol. ATP:(d)GMP phosphotransferase (EC 2.7.4.8), no gene assigned.
- H2O + GMP -> Phosphate + H+ + Guanosine in the cytosol. Guanosine 5'-monophosphate phosphohydrolase (EC 3.1.3.5, 3.1.3.5), no gene assigned.
- ATP + Guanosine -> ADP + GMP in the cytosol. ATP:inosine 5'-phosphotransferase (EC 2.7.1.73), no gene assigned.
- H2O + Guanosine <-> D-Ribose + Guanine in the cytosol. Guanosine ribohydrolase (EC 3.2.2.1, 3.2.2.8), no gene assigned.
- H2O + Adenosine <-> D-Ribose + Adenine in the cytosol. Adenosine ribohydrolase (EC 3.2.2.1, 3.2.2.7, 3.2.2.8), no gene assigned.
- H2O + Inosine <-> D-Ribose + HYXN in the cytosol. Inosine ribohydrolase (EC 3.2.2.1, 3.2.2.2, 3.2.2.8), no gene assigned.
- H2O + Xanthosine <-> D-Ribose + XAN in the cytosol. Xanthosine ribohydrolase (EC 3.2.2.1, 3.2.2.8), no gene assigned.
- H2O + NAD + HYXN <-> NADH + H+ + XAN in the cytosol. Xanthine:NAD+ oxidoreductase (EC 1.17.1.4, 1.1.1.204), no gene assigned.
- H2O + NAD + XAN -> NADH + H+ + Urate in the cytosol. xanthine:NAD+ oxidoreductase (EC 1.17.1.4, 1.1.1.204), no gene assigned.
- PRPP + XAN -> PPi + XMP in the cytosol. XMP:pyrophosphate phosphoribosyltransferase (EC 2.4.2.22, 2.4.2.8), no gene assigned.
- H2O + ATP + L-Glutamine + XMP -> PPi + AMP + L-Glutamate + H+ + GMP in the cytosol. Xanthosine-5'-phosphate:L-glutamine amido-ligase (AMP-forming) (EC 6.3.5.2), no gene assigned.
- H2O + XMP -> Phosphate + H+ + Xanthosine in the cytosol. Xanthosine 5'-phosphate phosphohydrolase (EC 3.1.3.5, 3.1.3.5), no gene assigned.
- Phosphate + H+ + Xanthosine <-> XAN + Ribose 1-phosphate in the cytosol. Xanthosine:orthophosphate ribosyltransferase (EC 2.4.2.1), no gene assigned.
- Phosphate + H+ + Adenosine <-> Adenine + Ribose 1-phosphate in the cytosol. Adenosine:orthophosphate ribosyltransferase (EC 2.4.2.1), no gene assigned.
- Phosphate + H+ + Deoxyadenosine <-> Adenine + deoxyribose-1-phosphate in the cytosol. Deoxyadenosine:orthophosphate ribosyltransferase (EC 2.4.2.1, 2.4.2.4), no gene assigned.
- Phosphate + H+ + Deoxyguanosine <-> Guanine + deoxyribose-1-phosphate in the cytosol. Deoxyguanosine:orthophosphate ribosyltransferase (EC 2.4.2.1, 2.4.2.4), no gene assigned.
- PRPP + Guanine -> PPi + GMP in the cytosol. GMP:pyrophosphate phosphoribosyltransferase (EC 2.4.2.7, 2.4.2.8, 2.4.2.22), no gene assigned.
- H2O + H+ + Guanine -> NH3 + XAN in the cytosol. Guanine aminohydrolase (EC 3.5.4.3), no gene assigned.
- Phosphate + H+ + Guanosine <-> Guanine + Ribose 1-phosphate in the cytosol. guanosine:orthophosphate ribosyltransferase (EC 2.4.2.1, 2.4.2.15), no gene assigned.
- Phosphate + H+ + Inosine <-> HYXN + Ribose 1-phosphate in the cytosol. inosine:orthophosphate ribosyltransferase (EC 2.4.2.1, 2.4.2.15), no gene assigned.
- Phosphate + H+ + Deoxyinosine <-> HYXN + deoxyribose-1-phosphate in the cytosol. Deoxyinosine:orthophosphate ribosyltransferase (EC 2.4.2.1, 2.4.2.4), no gene assigned.
- GTP + L-Aspartate + IMP <-> Phosphate + GDP + 2 H+ + Adenylosuccinate in the cytosol. IMP:L-aspartate ligase (GDP-forming) (EC 6.3.4.4), no gene assigned.
- Adenylosuccinate <-> AMP + Fumarate in the cytosol. N6-(1,2-Dicarboxyethyl)AMP AMP-lyase (EC 4.3.2.2), no gene assigned.
- SAICAR <-> Fumarate + AICAR in the cytosol. 1-(5'-Phosphoribosyl)-5-amino-4-(N-succinocarboxamide)-imidazole (EC 4.3.2.2), no gene assigned.
- 10-Formyltetrahydrofolate + AICAR -> Tetrahydrofolate + FAICAR in the cytosol. 10-Formyltetrahydrofolate:5'-phosphoribosyl-5-amino-4- (EC 2.1.2.3), no gene assigned.
- H2O + AMP -> Phosphate + H+ + Adenosine in the cytosol. Adenosine 5'-monophosphate phosphohydrolase (EC 3.1.3.5, 3.1.3.5), no gene assigned.
- ATP + Adenosine -> ADP + AMP in the cytosol. ATP:adenosine 5'-phosphotransferase (EC 2.7.1.20, 2.7.1.74), no gene assigned.
- H2O + H+ + Adenosine -> NH3 + Inosine in the cytosol. Adenosine aminohydrolase (EC 3.5.4.4), no gene assigned.
- ATP + GDP <-> ADP + GTP in the cytosol. ATP:nucleoside-diphosphate phosphatransferase (EC 2.7.4.6), no gene assigned.
- ATP + NDP <-> ADP + NTP in the cytosol. ATP:nucleoside-diphosphate phosphatransferase (EC 2.7.4.6), no gene assigned.
- H2O + GTP -> PPi + GMP in the cytosol. Guanosine 5'-triphosphate pyrophosphohydrolase (EC 3.6.1.8, 3.6.1.19), no gene assigned.
- ATP + GTP -> AMP + Guanosine 5'-triphosphate,3'-diphosphate in the cytosol. ATP:GTP 3'-pyrophosphotransferase (EC 2.7.6.5), no gene assigned.
- H2O + Guanosine 5'-triphosphate,3'-diphosphate -> Phosphate + H+ + Guanosine 3',5'-bis(diphosphate) in the cytosol. Guanosine 3'-diphosphate 5'-triphosphate 5'-phosphohydrolase (EC 3.6.1.11, 3.6.1.40), no gene assigned.
- GDP + Phosphoenolpyruvate -> Pyruvate + GTP in the cytosol. GTP:pyruvate O2-phosphotransferase (EC 2.7.1.40), no gene assigned.
- GTP -> PPi + cGMP in the cytosol. GTP pyrophosphate-lyase (cyclizing) (EC 4.6.1.1, 4.6.1.2), no gene assigned.
- H2O + 3-phosphoadenylylsulfate -> Adenosine 3-5-bisphosphate + Sulfate + H+ in the cytosol. 3'-Phosphoadenylylsulfate nucleotidohydrolase (EC 3.6.1.9, 3.6.2.2), no gene assigned.
- ATP + IDP <-> ADP + ITP in the cytosol. ATP:nucleoside-diphosphate phosphatransferase (EC 2.7.4.6), no gene assigned.
- H2O + ITP -> PPi + IMP in the cytosol. Inosine 5'-triphosphate pyrophosphohydrolase (EC 3.6.1.8, 3.6.1.19), no gene assigned.
- H2O + ADPribose -> AMP + ribose-5-phosphate in the cytosol. ADPribose ribophosphohydrolase (EC 3.6.1.13), no gene assigned.
- H2O + L-Glutamine + PRPP -> PPi + L-Glutamate + 5-Phosphoribosylamine in the cytosol. 5-Phosphoribosylamine:pyrophosphate phosphoribosyltransferase (EC 2.4.2.14), no gene assigned.
- ATP + Glycine + 5-Phosphoribosylamine -> ADP + Phosphate + H+ + GAR in the cytosol. 5-Phospho-D-ribosylamine:glycine ligase (ADP-forming) (EC 6.3.4.13), no gene assigned.
- 10-Formyltetrahydrofolate + GAR -> H+ + Tetrahydrofolate + N-Formyl-GAR in the cytosol. 10-Formyltetrahydrofolate:5'-phosphoribosylglycinamide (EC 2.1.2.2), no gene assigned.
- H2O + ATP + L-Glutamine + N-Formyl-GAR -> ADP + Phosphate + L-Glutamate + H+ + 5'-Phosphoribosylformylglycinamidine in the cytosol. 5'-Phosphoribosylformylglycinamide:L-glutamine amido-ligase (EC 6.3.5.3), no gene assigned.
- ATP + 5'-Phosphoribosylformylglycinamidine <-> ADP + Phosphate + H+ + AIR in the cytosol. 2-(Formamido)-N1-(5-phosphoribosyl)acetamidine cyclo-ligase (EC 6.3.3.1), no gene assigned.
- H2O + H+ + Deoxyadenosine -> NH3 + Deoxyinosine in the cytosol. Deoxyadenosine aminohydrolase (EC 3.5.4.4), no gene assigned.
- H2O + XTP -> PPi + XMP in the cytosol. XTP pyrophosphohydrolase (EC 3.6.1.19), no gene assigned.
- ATP + dIDP <-> ADP + dITP in the cytosol. ATP:nucleoside-diphosphate phosphatransferase (EC 2.7.4.6), no gene assigned.
- H2O + dITP -> PPi + dIMP in the cytosol. 2'-Deoxyinosine-5'-triphosphate pyrophosphohydrolase (EC 3.6.1.19), no gene assigned.
- H2O + 2',3'-Cyclic AMP -> 3'-AMP in the cytosol. 2',3'-Cyclic AMP 3'-nucleotidohydrolase (EC 3.1.4.16), no gene assigned.
- H2O + 3'-AMP -> Phosphate + H+ + Adenosine in the cytosol. 3'-Adenosine monophosphate phosphohydrolase (EC 3.1.3.6), no gene assigned.
- PRPP + 5-Amino-4-imidazolecarboxyamide -> PPi + AICAR in the cytosol. 1-(5'-Phosphoribosyl)-5-amino-4-imidazolecarboxamide:pyrophosphate (EC 2.4.2.7), no gene assigned.
- ATP + L-Aspartate + 5'-Phosphoribosyl-4-carboxy-5-aminoimidazole -> ADP + Phosphate + 2 H+ + SAICAR in the cytosol. 1-(5-Phosphoribosyl)-5-amino-4-carboxyimidazole:L-aspartate ligase (EC 6.3.2.6), no gene assigned.
- H2O + 2',3'-Cyclic GMP -> Gp in the cytosol. 2',3'-Cyclic GMP 3'-nucleotidohydrolase (EC 3.1.4.16), no gene assigned.
- H2O + Gp -> Phosphate + H+ + Guanosine in the cytosol. Guanosine 3'-phosphate phosphohydrolase (EC 3.1.3.6), no gene assigned.
- 5'-Phosphoribosyl-4-carboxy-5-aminoimidazole -> H+ + 5-phosphoribosyl-5-carboxyaminoimidazole in the cytosol. 5-carboxyamino-1-(5-phospho-D-ribosyl)imidazole carboxymutase (EC 5.4.99.18), no gene assigned.
- GTP + trdrd -> H2O + dGTP + trdox in the cytosol. Ribonucleotide reductase: GTP (EC 1.17.4.2), no gene assigned.
- H2O + dGTP -> PPi + dGMP in the cytosol. 2'-Deoxyguanosine 5'-triphosphate pyrophosphohydrolase (EC 3.6.1.19), no gene assigned.
- H2O + dGMP -> Phosphate + H+ + Deoxyguanosine in the cytosol. 2'-Deoxyguanosine 5'-monophosphate phosphohydrolase (EC 3.1.3.5, 3.1.3.5), no gene assigned.
- H+ + Deoxyguanosine + Triphosphate -> H2O + dGTP in the cytosol. dGTP triphosphohydrolase (EC 3.1.5.1), no gene assigned.
- ATP + dGDP <-> ADP + dGTP in the cytosol. ATP:nucleoside-diphosphate phosphatransferase (EC 2.7.4.6), no gene assigned.
- ATP + dGMP <-> ADP + dGDP in the cytosol. ATP:(d)GMP phosphotransferase (EC 2.7.4.12, 2.7.4.8), no gene assigned.
- Phosphoenolpyruvate + dGDP -> Pyruvate + dGTP in the cytosol. dATP:pyruvate O2-phosphotransferase (EC 2.7.1.40), no gene assigned.

Subsystem: Purine metabolism